Tryptophan metabolism in Klebsiella oxytoca (metagenomic species pangenome msp_0140)
Subsystem of Gut microbiome atlas model msp_0140, a genome-scale metabolic model of Klebsiella oxytoca (metagenomic species pangenome msp_0140). It holds 13 reactions.
The model file names no subsystems; reactions are grouped by the subsystem or pathway that their identifiers have in BiGG, VMH, KEGG or MetaCyc, so a group may be only a fragment of its pathway.

1. L-tryptophan:oxygen 2,3-oxidoreductase (decyclizing) (rxn00478), EC 1.13.11.11, 1.13.11.52
   O2 + L-Tryptophan → N-Formylkynurenine  (cytosol)

2. N-Formyl-L-kynurenine amidohydrolase (rxn01437), EC 3.5.1.9
   H2O + N-Formylkynurenine ⇌ Formate + H+ + L-Kynurenine  (cytosol)

3. N-Formylanthranilate amidohydrolase (rxn00729), EC 3.5.1.9
   H2O + Formylanthranilate ⇌ Formate + H+ + Anthranilate  (cytosol)

4. Aryl-formylamine amidohydrolase (rxn03362), EC 3.5.1.9
   H2O + 5-Hydroxy-N-formylkynurenine ⇌ Formate + H+ + 5-Hydroxykynurenine  (cytosol)

5. L-Tryptophan:oxygen 2-oxidoreductase(decarboxylating) (rxn00479), EC 1.13.12.3
   O2 + L-Tryptophan → H2O + CO2 + Indole-3-acetamide  (cytosol)

6. Indole-3-acetamide hydro-lyase (rxn02823), EC 4.2.1.84
   Indole-3-acetamide → H2O + 3-Indoleacetonitrile  (cytosol)

7. 3-Indoleacetonitrile aminohydrolase (rxn02219), EC 3.5.5.1
   2 H2O + 3-Indoleacetonitrile ⇌ NH3 + Indoleacetate  (cytosol)

8. Indole-3-acetaldehyde:NAD+ oxidoreductase (rxn01937), EC 1.2.1.3
   H2O + NAD + Indoleacetaldehyde → NADH + 2 H+ + Indoleacetate  (cytosol)

9. 5-hydroxy-L-tryptophan:oxygen 2,3-dioxygenase (indole-decyclizing) (rxn01949), EC 1.13.11.52
   O2 + 5-Hydroxy-L-tryptophan → 5-Hydroxy-N-formylkynurenine  (cytosol)

10. 5-hydroxytryptamine:oxygen 2,3-dioxygenase (indole-decyclizing) (rxn02082), EC 1.13.11.52
   O2 + Serotonin → Formyl-5-hydroxykynurenamine  (cytosol)

11. melatonin:oxygen 2,3-dioxygenase (indole-decyclizing) (rxn02592), EC 1.13.11.52
   O2 + Melatonin → Formyl-N-acetyl-5-methoxykynurenamine  (cytosol)

12. 5-Hydroxyindoleacetaldehyde:NAD+ oxidoreductase (rxn03354), EC 1.2.1.3
   H2O + NAD + 5-Hydroxyindoleacetaldehyde → NADH + 2 H+ + 5-Hydroxyindoleacetate  (cytosol)

13. Hydorogen-peroxide:hydrogen-peroxide oxidoreductase (rxn11962), EC 1.11.1.6
   4 O2 + 2 3-Hydroxyanthranilate → 2 H2O2 + 2 O2- + Cinnavalininate  (cytosol)